One subsystem of Limosilactobacillus_ingluviei_MAG_01_testmultiplegenomes (TheMEMOLab/SalmonMicrobialGenomeAtlas_SMGA), a genome-scale metabolic model of Limosilactobacillus ingluviei: 7 reactions and 5 genes.
The model file names no subsystems; reactions are grouped by the subsystem or pathway that their identifiers have in BiGG, VMH, KEGG or MetaCyc, so a group may be only a fragment of its pathway.

1. D Glucosamine 1 phosphate 1 6 phosphomutase, EC 5.4.2.10
   D-Glucosamine 1-phosphate <=> D-Glucosamine 6-phosphate  (cytosol)
   Genes: Limosilactobacillus_ingluviei_MAG_01__testmultiplegenomes.RAST.CDS.270

2. UDP N acetylmuramate NADP plus oxidoreductase, EC 1.1.1.158, 1.3.1.98
   Nicotinamide adenine dinucleotide phosphate + UDP-N-acetylmuramate <=> H+ + Nicotinamide adenine dinucleotide phosphate - reduced + UDP-N-acetyl-3-O-(1-carboxyvinyl)-D-glucosamine  (cytosol)
   Genes: Limosilactobacillus_ingluviei_MAG_01__testmultiplegenomes.RAST.CDS.267

3. Acetyl CoA D glucosamine 1 phosphate N acetyltransferase, EC 2.3.1.157
   Acetyl-CoA + D-Glucosamine 1-phosphate => H+ + Coenzyme A + N-Acetyl-D-glucosamine 1-phosphate  (cytosol)
   Genes: Limosilactobacillus_ingluviei_MAG_01__testmultiplegenomes.RAST.CDS.64 and Limosilactobacillus_ingluviei_MAG_01__testmultiplegenomes.RAST.CDS.64

4. UTP N acetyl alpha D glucosamine 1 phosphate uridylyltransferase, EC 2.7.7.23
   UTP + N-Acetyl-D-glucosamine 1-phosphate => Diphosphate + UDP-N-acetyl-D-glucosamine  (cytosol)
   Genes: Limosilactobacillus_ingluviei_MAG_01__testmultiplegenomes.RAST.CDS.64 and Limosilactobacillus_ingluviei_MAG_01__testmultiplegenomes.RAST.CDS.64

5. UDP N acetyl D glucosamine 2 epimerase, EC 3.2.1.183, 5.1.3.14
   H2O + UDP-N-acetyl-D-glucosamine => UDP + N-Acetyl-D-mannosamine  (cytosol)
   Genes: Limosilactobacillus_ingluviei_MAG_01__testmultiplegenomes.RAST.CDS.613

6. UDP N acetyl D glucosamine 2 epimerase, EC 5.1.3.14
   UDP-N-acetyl-D-glucosamine <=> UDP-N-acetyl-D-mannosamine  (cytosol)
   Genes: Limosilactobacillus_ingluviei_MAG_01__testmultiplegenomes.RAST.CDS.613

7. Phosphoenolpyruvate UDP N acetyl D glucosamine 1 carboxyvinyl transferase, EC 2.5.1.7
   Phosphoenolpyruvate + UDP-N-acetyl-D-glucosamine => Phosphate + UDP-N-acetyl-3-O-(1-carboxyvinyl)-D-glucosamine  (cytosol)
   Genes: Limosilactobacillus_ingluviei_MAG_01__testmultiplegenomes.RAST.CDS.44

Genes: Limosilactobacillus_ingluviei_MAG_01__testmultiplegenomes.RAST.CDS.613, Limosilactobacillus_ingluviei_MAG_01__testmultiplegenomes.RAST.CDS.64, Limosilactobacillus_ingluviei_MAG_01__testmultiplegenomes.RAST.CDS.44, Limosilactobacillus_ingluviei_MAG_01__testmultiplegenomes.RAST.CDS.270, Limosilactobacillus_ingluviei_MAG_01__testmultiplegenomes.RAST.CDS.267

Subsystem: Amino sugar and nucleotide sugar metabolism